# Lipopolysaccharide biosynthesis - Burkholderia mallei BMQ
KEGG pathway bmaq00540
Organism: Burkholderia mallei BMQ (Prokaryotes > Bacteria > Betaproteobacteria > Burkholderia)
Projected from a reference pathway through KEGG orthologs, so not all of it need apply to this organism.
Class: Metabolism > Glycan biosynthesis and metabolism

Lipopolysaccharide (LPS) is the major component of the outer membrane of Gram-negative bacteria consisting of three domains: a hydrophobic anchor called lipid A, a non-repeating core oligosaccharide (OS) and a repetitive glycan polymer called O-antigen or O-polysaccharide (O-PS). The enzymes for the biosynthesis of lipid A are well conserved among Gram-negative bacterial species. The core OS connecting lipid A with O-antigen is divided into inner and outer parts. Five core types, K-12 and R1-R4, are identified in Escherichia coli, with the common inner part composed of Kdo (ketodeoxyoctulosonic acid) and Hep (heptose) residues and the outer part made of various sugar residues. O-antigen is the most variable part used for serotyping of pathogenic Escherichia coli, where about 170 types are known. All three domains are involved in toxicity, pathogenicity, antimicrobial resistance and other activities.

KDO2-lipid A biosynthesis, Raetz pathway, LpxL-LpxM type (module M00060, partly present):
1) UDP-N-acetyl-alpha-D-glucosamine => UDP-3-O-(3-hydroxytetradecanoyl)-N-acetylglucosamine. (3R)-3-Hydroxytetradecanoyl-[acyl-carrier protein] + UDP-N-acetyl-alpha-D-glucosamine <=> Acyl-carrier protein + UDP-3-O-(3-hydroxytetradecanoyl)-N-acetylglucosamine (R04567, EC 2.3.1.129). Catalysed by UDP-N-acetylglucosamine acyltransferase: lpxA (DM76_173).
2) UDP-3-O-(3-hydroxytetradecanoyl)-N-acetylglucosamine => UDP-3-O-(3-hydroxytetradecanoyl)-D-glucosamine. UDP-3-O-(3-hydroxytetradecanoyl)-N-acetylglucosamine + H2O <=> UDP-3-O-(3-hydroxytetradecanoyl)-D-glucosamine + Acetate (R04587, EC 3.5.1.108). Catalysed by UDP-3-O-[3-hydroxymyristoyl] N-acetylglucosamine deacetylase: DM76_1474, lpxC (DM76_718).
3) UDP-3-O-(3-hydroxytetradecanoyl)-D-glucosamine => UDP-2,3-bis(3-hydroxytetradecanoyl)glucosamine. UDP-3-O-(3-hydroxytetradecanoyl)-D-glucosamine + (3R)-3-Hydroxytetradecanoyl-[acyl-carrier protein] <=> UDP-2,3-bis(3-hydroxytetradecanoyl)glucosamine + Acyl-carrier protein (R04550, EC 2.3.1.191). Catalysed by UDP-3-O-[3-hydroxymyristoyl] glucosamine N-acyltransferase: lpxD (DM76_175).
4) UDP-2,3-bis(3-hydroxytetradecanoyl)glucosamine => Lipid X. UDP-2,3-bis(3-hydroxytetradecanoyl)glucosamine + H2O <=> UMP + Lipid X (R04549, EC 3.6.1.54). Catalysed by UDP-2,3-diacylglucosamine hydrolase: lpxH (DM76_282).
5) UDP-2,3-bis(3-hydroxytetradecanoyl)glucosamine + Lipid X => Lipid A disaccharide. UDP-2,3-bis(3-hydroxytetradecanoyl)glucosamine + Lipid X <=> UDP + Lipid A disaccharide (R04606, EC 2.4.1.182). Catalysed by lipid-A-disaccharide synthase: lpxB (DM76_172).
6) Lipid A disaccharide => 2,3,2'3'-Tetrakis(3-hydroxytetradecanoyl)-D-glucosaminyl-1,6-beta-D-glucosamine 1,4'-bisphosphate. ATP + Lipid A disaccharide <=> ADP + 2,3,2'3'-Tetrakis(3-hydroxytetradecanoyl)-D-glucosaminyl-1,6-beta-D-glucosamine 1,4'-bisphosphate (R04657, EC 2.7.1.130). Catalysed by tetraacyldisaccharide 4'-kinase: lpxK (DM76_368).
7) 2,3,2'3'-Tetrakis(3-hydroxytetradecanoyl)-D-glucosaminyl-1,6-beta-D-glucosamine 1,4'-bisphosphate => 3-Deoxy-D-manno-octulosonyl-lipid IV(A). 2,3,2'3'-Tetrakis(3-hydroxytetradecanoyl)-D-glucosaminyl-1,6-beta-D-glucosamine 1,4'-bisphosphate + CMP-3-deoxy-D-manno-octulosonate <=> 3-Deoxy-D-manno-octulosonyl-lipid IV(A) + CMP (R04658, EC 2.4.99.12). Catalysed by 3-deoxy-D-manno-octulosonic-acid transferase: DM76_2260.
8) 3-Deoxy-D-manno-octulosonyl-lipid IV(A) => KDO2-lipid IVA. 3-Deoxy-D-manno-octulosonyl-lipid IV(A) + CMP-3-deoxy-D-manno-octulosonate <=> KDO2-lipid IVA + CMP (R05074, EC 2.4.99.13). Catalysed by 3-deoxy-D-manno-octulosonic-acid transferase: DM76_2260.
9) KDO2-lipid IVA => Lauroyl-KDO2-lipid IV(A). Dodecanoyl-[acyl-carrier protein] + KDO2-lipid IVA <=> Lauroyl-KDO2-lipid IV(A) + Acyl-carrier protein (R05146, EC 2.3.1.241). Catalysed by Kdo2-lipid IVA lauroyltransferase/acyltransferase: DM76_444.
10) Lauroyl-KDO2-lipid IV(A) => KDO2-lipid A. Reaction R05075. No gene is listed for this step.

Further reactions:
* Lipid IVB => Deacyl-lipid IVB. Lipid IVB + H2O <=> Deacyl-lipid IVB + (R)-3-Hydroxymyristic acid (R12198, EC 3.1.1.-). Catalysed by lipid A 3-O-deacylase: DM76_1036.
* 2,3,2'3'-Tetrakis(3-hydroxytetradecanoyl)-D-glucosaminyl-1,6-beta-D-glucosamine 1,4'-bisphosphate => Deacyl-lipid IVA. 2,3,2'3'-Tetrakis(3-hydroxytetradecanoyl)-D-glucosaminyl-1,6-beta-D-glucosamine 1,4'-bisphosphate + H2O <=> Deacyl-lipid IVA + (R)-3-Hydroxymyristic acid (R12199, EC 3.1.1.-). Catalysed by lipid A 3-O-deacylase: DM76_1036.
* D-Arabinose 5-phosphate => 3-Deoxy-D-manno-octulosonate 8-phosphate. 3-Deoxy-D-manno-octulosonate 8-phosphate + Orthophosphate <=> Phosphoenolpyruvate + D-Arabinose 5-phosphate + H2O (R03254, EC 2.5.1.55). Catalysed by 2-dehydro-3-deoxyphosphooctonate aldolase (KDO 8-P synthase): kdsA (DM76_307).
* 3-Deoxy-D-manno-octulosonate 8-phosphate => 3-Deoxy-D-manno-octulosonate. 3-Deoxy-D-manno-octulosonate 8-phosphate + H2O <=> 3-Deoxy-D-manno-octulosonate + Orthophosphate (R03350, EC 3.1.3.45). Catalysed by 3-deoxy-D-manno-octulosonate 8-phosphate phosphatase (KDO 8-P phosphatase): DM76_1069.
* 3-Deoxy-D-manno-octulosonate => CMP-3-deoxy-D-manno-octulosonate. CTP + 3-Deoxy-D-manno-octulosonate <=> Diphosphate + CMP-3-deoxy-D-manno-octulosonate (R03351, EC 2.7.7.38). Catalysed by 3-deoxy-manno-octulosonate cytidylyltransferase (CMP-KDO synthetase): kdsB (DM76_366).
* Sedoheptulose 7-phosphate <=> D-glycero-beta-D-manno-Heptose 7-phosphate (R05645, EC 5.3.1.28). Catalysed by D-sedoheptulose 7-phosphate isomerase: gmhA (DM76_1467), DM76_1086.
* D-glycero-beta-D-manno-Heptose 7-phosphate => D-glycero-beta-D-manno-Heptose 1,7-bisphosphate. ATP + D-glycero-beta-D-manno-Heptose 7-phosphate <=> ADP + D-glycero-beta-D-manno-Heptose 1,7-bisphosphate (R05646, EC 2.7.1.167). Catalysed by D-glycero-beta-D-manno-heptose-7-phosphate kinase: rfaE (DM76_1813).
* D-glycero-beta-D-manno-Heptose 1,7-bisphosphate => D-glycero-beta-D-manno-Heptose 1-phosphate. D-glycero-beta-D-manno-Heptose 1,7-bisphosphate + H2O <=> D-glycero-beta-D-manno-Heptose 1-phosphate + Orthophosphate (R05647, EC 3.1.3.82). Catalysed by D-glycero-D-manno-heptose 1,7-bisphosphate phosphatase: gmhB (DM76_1469), DM76_1597, DM76_4501.
* D-glycero-beta-D-manno-Heptose 1-phosphate => ADP-D-glycero-beta-D-manno-heptose. ATP + D-glycero-beta-D-manno-Heptose 1-phosphate <=> Diphosphate + ADP-D-glycero-beta-D-manno-heptose (R05644, EC 2.7.7.70). Catalysed by D-glycero-beta-D-manno-heptose 1-phosphate adenylyltransferase: rfaE (DM76_749).
* ADP-D-glycero-beta-D-manno-heptose <=> ADP-L-glycero-beta-D-manno-heptose (R05176, EC 5.1.3.20). Catalysed by ADP-L-glycero-D-manno-heptose 6-epimerase: rfaD (DM76_1814).
* Sedoheptulose 7-phosphate <=> D-glycero-alpha-D-manno-Heptose 7-phosphate (R09769, EC 5.3.1.28). Catalysed by D-sedoheptulose 7-phosphate isomerase: gmhA, DM76_1086.
* D-glycero-alpha-D-manno-Heptose 7-phosphate => D-glycero-alpha-D-manno-Heptose 1,7-bisphosphate. D-glycero-alpha-D-manno-Heptose 7-phosphate + ATP <=> D-glycero-alpha-D-manno-Heptose 1,7-bisphosphate + ADP (R09770, EC 2.7.1.168). Catalysed by D-glycero-alpha-D-manno-heptose-7-phosphate kinase: DM76_1466.
* D-glycero-alpha-D-manno-Heptose 1,7-bisphosphate => D-glycero-alpha-D-manno-Heptose 1-phosphate. D-glycero-alpha-D-manno-Heptose 1,7-bisphosphate + H2O <=> D-glycero-alpha-D-manno-Heptose 1-phosphate + Orthophosphate (R09771, EC 3.1.3.83). Catalysed by D-glycero-D-manno-heptose 1,7-bisphosphate phosphatase: gmhB, DM76_1597, DM76_4501.
* Octadecanoyl-[acyl-carrier protein] + H. pylori KDO2-lipid IVA <=> Stearoyl-KDO2-lipid IVA + Acyl-carrier protein (R12193, EC 2.3.1.-). Catalysed by Kdo2-lipid IVA lauroyltransferase/acyltransferase: DM76_444.
* D-Arabinose 5-phosphate <=> D-Ribulose 5-phosphate (R01530, EC 5.3.1.13). Catalysed by arabinose-5-phosphate isomerase: DM76_1070.
* 3-Deoxy-D-manno-octulosonyl-lipid IV(A) + CMP-3-deoxy-D-manno-octulosonate <=> Di[3-deoxy-D-manno-octulosonyl]-lipid IV(A) + CMP (R06285, EC 2.4.99.13). Catalysed by 3-deoxy-D-manno-octulosonic-acid transferase: DM76_2260.
* D-glycero-alpha-D-manno-Heptose 1-phosphate + GTP <=> GDP-D-glycero-alpha-D-manno-heptose + Diphosphate (R09772, EC 2.7.7.71). Catalysed by D-glycero-alpha-D-manno-heptose 1-phosphate guanylyltransferase: DM76_1468.

Other genes on the map:
* rfaC (DM76_2258): lipopolysaccharide heptosyltransferase I [K02841; EC 2.4.99.23]
* rfaC (DM76_2334): lipopolysaccharide heptosyltransferase I [K02841; EC 2.4.99.23]
* rfaF (DM76_1663): lipopolysaccharide heptosyltransferase II [K02843; EC 2.4.99.24]
* DM76_2517: glycosyltransferase 9 family protein [K02849; EC 2.4.99.25]
